SRR9275203.asm1 (Gibbons-Lab/2021_microbiome_course_data): Histidine metabolism
Organism: an organism or community that the file does not name
13 reactions and 11 genes.
The model file names no subsystems; reactions are grouped by the subsystem or pathway that their identifiers have in BiGG, VMH, KEGG or MetaCyc, so a group may be only a fragment of its pathway.

- ATP + Alpha-D-Ribose 5-phosphate ⇌ AMP + H+ + 5-Phospho-alpha-D-ribose 1-diphosphate in the cytosol. Phosphoribosylpyrophosphate synthetase (EC 2.7.6.1), encoded by k141_21_58 or k141_37_22. MetaNetX MNXR103215.
- ATP + 5-Phospho-alpha-D-ribose 1-diphosphate → Diphosphate + 1-(5-Phosphoribosyl)-ATP in the cytosol. ATP phosphoribosyltransferase (EC 2.4.2.17), encoded by k141_48_17. Rhea 18473, 18474; KEGG R01071; MetaNetX MNXR96132.
- H2O + 1-(5-Phosphoribosyl)-ATP → H+ + Diphosphate + 1-(5-Phosphoribosyl)-AMP in the cytosol. Phosphoribosyl-ATP pyrophosphatase (EC 3.6.1.31), encoded by k141_48_18 or k141_48_24 or k141_52_175. Rhea 22828, 22829; KEGG R04035; MetaNetX MNXR103155.
- H2O + 1-(5-Phosphoribosyl)-AMP → 1-(5-Phosphoribosyl)-5-[(5-phosphoribosylamino)methylideneamino]imidazole-4-carboxamide in the cytosol. Phosphoribosyl-AMP cyclohydrolase (EC 3.5.4.19), encoded by k141_48_24 or k141_52_175. Rhea 20049, 20050; KEGG R04037; MetaNetX MNXR103154.
- 1-(5-Phosphoribosyl)-5-[(5-phosphoribosylamino)methylideneamino]imidazole-4-carboxamide ⇌ 5-[(5-phospho-1-deoxyribulos-1-ylamino)methylideneamino]-1-(5-phosphoribosyl)imidazole-4-carboxamide in the cytosol. 1-(5-phosphoribosyl)-5-[(5-phosphoribosylamino)methylideneamino)imidazole-4-carboxamide isomerase (EC 5.3.1.16), encoded by k141_48_25 or k141_52_170. Rhea 15469, 15470; KEGG R04640; MetaNetX MNXR103169.
- L-Glutamine + 5-[(5-phospho-1-deoxyribulos-1-ylamino)methylideneamino]-1-(5-phosphoribosyl)imidazole-4-carboxamide → 5-Amino-1-(5-Phospho-D-ribosyl)imidazole-4-carboxamide + D-erythro-1-(Imidazol-4-yl)glycerol 3-phosphate + L-Glutamate + H+ in the cytosol. Imidazole-glycerol-3-phosphate synthase (EC 2.4.2.-, 4.1.3.-), encoded by k141_48_25 or (k141_48_25 and k141_52_171). Rhea 24793, 24794; KEGG R04558; MetaNetX MNXR100811.
- D-erythro-1-(Imidazol-4-yl)glycerol 3-phosphate → H2O + 3-(Imidazol-4-yl)-2-oxopropyl phosphate in the cytosol. Imidazoleglycerol-phosphate dehydratase (EC 4.2.1.19), encoded by k141_52_173. Rhea 11040, 11041; KEGG R03457; MetaNetX MNXR100813.
- L-Glutamate + 3-(Imidazol-4-yl)-2-oxopropyl phosphate → 2-Oxoglutarate + L-Histidinol phosphate in the cytosol. Histidinol-phosphate transaminase (EC 2.6.1.9), encoded by k141_52_174. Rhea 23744, 23745; KEGG R03243; MetaNetX MNXR95852.
- H2O + L-Histidinol phosphate → L-Histidinol + Phosphate in the cytosol. Histidinol-phosphatase (EC 3.1.3.15), encoded by k141_52_173. Rhea 14465, 14466; KEGG R03013; MetaNetX MNXR100642.
- H2O + L-Histidinol + 2 NAD+ → 3 H+ + L-Histidine + 2 NADH in the cytosol. Histidinol dehydrogenase, cytosol (EC 1.1.1.23), encoded by k141_52_175. Rhea 20641, 20642; KEGG R01158; MetaNetX MNXR100587.
- H2O + L-Histidinol + 2 NAD+ → 3 H+ + L-Histidine + 2 NADH in the cytosol. Histidinol dehydrogenase (EC 1.1.1.23), encoded by k141_52_175. Rhea 20641, 20642; KEGG R01158; MetaNetX MNXR100587.
- L-Histidinol + NAD+ ⇌ H+ + L-histidinal + NADH in the cytosol. Histidinol dehydrogenase step (Histidinal forming), encoded by k141_52_175.
- H2O + L-histidinal + NAD+ → 2 H+ + L-Histidine + NADH in the cytosol. Histidinol dehydrogenase (histidine forming), encoded by k141_52_175.